Cardiolipin Biosynthesis CL(i-13:0/a-25:0/a-25:0/18:2(9Z,11Z)) (SMP0056649, PW057567)

Organism: Homo sapiens
Category: Disease

Description
Cardiolipin (CL) is an important component of the inner mitochondrial membrane where it constitutes about 20% of the total lipid composition. It is essential for the optimal function of numerous enzymes that are involved in mitochondrial energy metabolism. (Wikipedia) Cardiolipin biosynthesis occurs mainly in the mitochondria, but there also exists an alternative synthesis route for CDP-diacylglycerol that takes place in the endoplasmic reticulum. This second route may supplement this pathway. All membrane-localized enzymes are coloured dark green in the image. First, dihydroxyacetone phosphate (or glycerone phosphate) from glycolysis is used by the cytosolic enzyme glycerol-3-phosphate dehydrogenase [NAD(+)] to synthesize sn-glycerol 3-phosphate. Second, the mitochondrial outer membrane enzyme glycerol-3-phosphate acyltransferase esterifies an acyl-group to the sn-1 position of sn-glycerol 3-phosphate to form 1-acyl-sn-glycerol 3-phosphate (lysophosphatidic acid or LPA). Third, the enzyme 1-acyl-sn-glycerol-3-phosphate acyltransferase converts LPA into phosphatidic acid (PA or 1,2-diacyl-sn-glycerol 3-phosphate) by esterifying an acyl-group to the sn-2 position of the glycerol backbone. PA is then transferred to the inner mitochondrial membrane to continue cardiolipin synthesis. Fourth, magnesium-dependent phosphatidate cytidylyltransferase catalyzes the conversion of PA into CDP-diacylglycerol. Fifth, CDP-diacylglycerol--glycerol-3-phosphate 3-phosphatidyltransferase synthesizes phosphatidylglycerophosphate (PGP). Sixth, phosphatidylglycerophosphatase and protein-tyrosine phosphatase dephosphorylates PGP to form phosphatidylglycerol (PG). Last, cardiolipin synthase catalyzes the synthesis of cardiolipin by transferring a phosphatidyl group from a second CDP-diacylglycerol to PG. It requires a divalent metal cation cofactor. Newly synthesized cardiolipins undergo remodeling, a process carried out by the enzyme tafazzin. A mutated tafazzin gene disrupts this post-synthetic remodeling and causes Barth syndrome (BTHS), an X-linked human disease (PMID: 16973164). BTHS patients seem to lack acyl specificity and consequently, many potential cardiolipin species can exist (PMID: 16226238).

Steps
1. NADH + Dihydroxyacetone phosphate + Hydrogen Ion => NAD + Glycerol 3-phosphate; enzyme: Glycerol-3-phosphate dehydrogenase [NAD(+)], cytoplasmic (GPD1)
2. Isotridecanoyl-CoA + Glycerol 3-phosphate => Coenzyme A + LPA(i-13:0/0:0); enzyme: Glycerol-3-phosphate acyltransferase 1, mitochondrial (GPAM)
3. LPA(i-13:0/0:0) + Anteisopentacosanoyl-CoA => Coenzyme A + PA(i-13:0/a-25:0); enzyme: 1-acyl-sn-glycerol-3-phosphate acyltransferase epsilon (AGPAT5)
4. Cytidine triphosphate + PA(i-13:0/a-25:0) => CDP-DG(i-13:0/a-25:0) + Pyrophosphate; enzyme: Phosphatidate cytidylyltransferase 2 (CDS2); EC 2.7.7.41
5. CDP-DG(i-13:0/a-25:0) + Glycerol 3-phosphate => Cytidine monophosphate + PGP(i-13:0/a-25:0); enzyme: CDP-diacylglycerol--glycerol-3-phosphate 3-phosphatidyltransferase, mitochondrial (PGS1); EC 2.7.8.5
6. Water + PGP(i-13:0/a-25:0) => PG(i-13:0/a-25:0) + Phosphate; enzyme: Phosphatidylglycerophosphatase and protein-tyrosine phosphatase 1 (PTPMT1)
7. CDP-DG(a-25:0/18:2(9Z,11Z)) + PG(i-13:0/a-25:0) => Cytidine monophosphate + CL(i-13:0/a-25:0/a-25:0/18:2(9Z,11Z)); enzyme: Cardiolipin synthase (CRLS1)

Linked pathways
Glycolysis via Dihydroxyacetone phosphate

Proteins
Phosphatidate cytidylyltransferase 2 (CDS2, O95674); Cardiolipin synthase (CRLS1, Q9UJA2); CDP-diacylglycerol--glycerol-3-phosphate 3-phosphatidyltransferase, mitochondrial (PGS1, Q32NB8); Glycerol-3-phosphate acyltransferase 1, mitochondrial (GPAM, Q9HCL2); Glycerol-3-phosphate dehydrogenase [NAD(+)], cytoplasmic (GPD1, P21695); Phosphatidylglycerophosphatase and protein-tyrosine phosphatase 1 (PTPMT1, Q8WUK0); 1-acyl-sn-glycerol-3-phosphate acyltransferase epsilon (AGPAT5, Q9NUQ2)

Metabolites
Anteisopentacosanoyl-CoA; CDP-DG(a-25:0/18:2(9Z,11Z)); CDP-DG(i-13:0/a-25:0); CL(i-13:0/a-25:0/a-25:0/18:2(9Z,11Z)); Coenzyme A; Cytidine monophosphate; Cytidine triphosphate; Dihydroxyacetone phosphate; Glycerol 3-phosphate; Hydrogen Ion; Isotridecanoyl-CoA; LPA(i-13:0/0:0); NAD; NADH; PA(i-13:0/a-25:0); PG(i-13:0/a-25:0); PGP(i-13:0/a-25:0); Phosphate; Pyrophosphate; Water

References
PMID 16678169, PMID 21173190, PMID 22409430, PMID 18238778, PMID 16460752, PMID 24549054, PMID 7772607, PMID 14702039, PMID 17974005